Fructose and mannose metabolism in an organism or community that the file does not name
Subsystem of Mergem of iABA974 (mergem v1.1.0) (AzizBenA/iABA974_SoF1_GEM), a genome-scale metabolic model of an organism or community that the file does not name. It holds 7 reactions and 4 genes.
The model file names no subsystems; reactions are grouped by the subsystem or pathway that their identifiers have in BiGG, VMH, KEGG or MetaCyc, so a group may be only a fragment of its pathway.

1. A6PAG
   ATP + D-Galactose -> ADP + D-Galactose 6-phosphate + H+  (cytosol)
   MetaNetX MNXR154158

2. A6PAG2
   ATP + Beta D-Galactose -> ADP + D-Galactose 6-phosphate + H+  (cytosol)
   MetaNetX MNXR154159

3. ABFPT2
   ATP + Beta-D-fructose -> ADP + D-Fructose 6-phosphate + H+  (cytosol)
   MetaNetX MNXR154178

4. D Fructose 1 phosphate D glyceraldehyde 3 phosphate lyase, EC 4.1.2.13
   D-Fructose 1-phosphate <-> Dihydroxyacetone phosphate + D-Glyceraldehyde  (cytosol)
   Genes: AAFOLC_04140 or AAFOLC_09475
   Rhea 30851, 30852; KEGG R02568; MetaNetX MNXR99460, MNXR191073

5. Mannose 1 phosphate guanylyltransferase, EC 2.7.7.13
   GTP + H+ + D-Mannose 1-phosphate -> GDP-D-mannose + Diphosphate  (cytosol)
   Genes: AAFOLC_16495
   Rhea 15229, 15230; KEGG R00885; MetaNetX MNXR101375, MNXR145509

6. D sorbitol dehydrogenase  D fructose producing, EC 1.1.1.14, 1.1.1.15
   Nicotinamide adenine dinucleotide + D-Sorbitol -> D-Fructose + H+ + Nicotinamide adenine dinucleotide - reduced  (cytosol)
   Genes: AAFOLC_04685
   Rhea 33031, 33032; KEGG R00875; MetaNetX MNXR104283, MNXR189856

7. alpha-D-glucose aldose-ketose-isomerase, EC 5.3.1.5
   Alpha D-glucose -> D-Fructose  (cytosol)
   KEGG R00878; MetaNetX MNXR191843

Genes: AAFOLC_04140, AAFOLC_09475, AAFOLC_16495, AAFOLC_04685